Cardiolipin Biosynthesis CL(a-13:0/a-13:0/18:2(9Z,11Z)/a-17:0)[rac] (SMP0407762)

Organism: Mus musculus
Category: Metabolite Pathway / Metabolic

Description
Cardiolipin (CL) is an important component of the inner mitochondrial membrane where it constitutes about 20% of the total lipid composition. It is essential for the optimal function of numerous enzymes that are involved in mitochondrial energy metabolism (Wikipedia). Cardiolipin biosynthesis occurs mainly in the mitochondria, but there also exists an alternative synthesis route for CDP-diacylglycerol that takes place in the endoplasmic reticulum. This second route may supplement this pathway. All membrane-localized enzymes are coloured dark green in the image. First, dihydroxyacetone phosphate (or glycerone phosphate) from glycolysis is used by the cytosolic enzyme glycerol-3-phosphate dehydrogenase [NAD(+)] to synthesize sn-glycerol 3-phosphate. Second, the mitochondrial outer membrane enzyme glycerol-3-phosphate acyltransferase esterifies an acyl-group to the sn-1 position of sn-glycerol 3-phosphate to form 1-acyl-sn-glycerol 3-phosphate (lysophosphatidic acid or LPA). Third, the enzyme 1-acyl-sn-glycerol-3-phosphate acyltransferase converts LPA into phosphatidic acid (PA or 1,2-diacyl-sn-glycerol 3-phosphate) by esterifying an acyl-group to the sn-2 position of the glycerol backbone. PA is then transferred to the inner mitochondrial membrane to continue cardiolipin synthesis. Fourth, magnesium-dependent phosphatidate cytidylyltransferase catalyzes the conversion of PA into CDP-diacylglycerol. Fifth, CDP-diacylglycerol--glycerol-3-phosphate 3-phosphatidyltransferase synthesizes phosphatidylglycerophosphate (PGP). Sixth, phosphatidylglycerophosphatase and protein-tyrosine phosphatase dephosphorylates PGP to form phosphatidylglycerol (PG). Last, cardiolipin synthase catalyzes the synthesis of cardiolipin by transferring a phosphatidyl group from a second CDP-diacylglycerol to PG. It requires a divalent metal cation cofactor.

Reactions among these elements
1. Dihydroxyacetone phosphate + NADH => Glycerol 3-phosphate + NAD; enzyme: Glycerol-3-phosphate dehydrogenase [NAD(+)], cytoplasmic (Gpd1)
2. Anteisotridecanoyl-CoA + Glycerol 3-phosphate => Coenzyme A + LysoPA(a-13:0/0:0); enzyme: Glycerol-3-phosphate acyltransferase
3. LysoPA(a-13:0/0:0) + Anteisotridecanoyl-CoA => PA(a-13:0/a-13:0) + Coenzyme A; enzyme: 1-Acyl-sn-glycerol-3-phosphate acyltransferase epsilon
4. Cytidine triphosphate + PA(a-13:0/a-13:0) => Pyrophosphate + CDP-DG(a-13:0/a-13:0); enzyme: Phosphatidate cytidylyltransferase 2
5. CDP-DG(a-13:0/a-13:0) + Glycerol 3-phosphate => PGP(a-13:0/a-13:0) + Cytidine monophosphate; enzyme: CDP-diacylglycerol--glycerol-3-phosphate 3-phosphatidyltransferase, mitochondrial

Proteins
Glycerol-3-phosphate dehydrogenase [NAD(+)], cytoplasmic (Gpd1, P13707); Glycerol-3-phosphate dehydrogenase [NAD(+)], cytoplasmic (Gpd1, Q5DTS5); 1-Acyl-sn-glycerol-3-phosphate acyltransferase epsilon (Agpat5, Q9D1E8); 1-acyl-sn-glycerol-3-phosphate acyltransferase epsilon (Agpat5, Q8CGN6); Phosphatidate cytidylyltransferase 2 (Cds2, Q99L43); Phosphatidate cytidylyltransferase 2 (Cds2, Q6NSU1); CDP-diacylglycerol--glycerol-3-phosphate 3-phosphatidyltransferase, mitochondrial (Pgs1, Q8BHF7); CDP-diacylglycerol--glycerol-3-phosphate 3-phosphatidyltransferase, mitochondrial (Pgs1, Q8R4R7); Phosphatidylglycerophosphatase and protein-tyrosine phosphatase 1 (Ptpmt1, Q66GT5); Phosphatidylglycerophosphatase and protein-tyrosine phosphatase 1 (Ptpmt1, Q9D622); Glycerol-3-phosphate acyltransferase; Cardiolipin synthase

Genes in the diagram
Gpam, Crls1

Metabolites
Anteisotridecanoyl-CoA; CDP-DG(18:2(9Z,11Z)/a-17:0); CDP-DG(a-13:0/a-13:0); Coenzyme A; Cytidine monophosphate; Cytidine triphosphate; Dihydroxyacetone phosphate; Glycerol 3-phosphate; Hydrogen Ion; LysoPA(a-13:0/0:0); NAD; NADH; PA(a-13:0/a-13:0); PG(16:0/16:0); PGP(a-13:0/a-13:0); Phosphate; Pyrophosphate; Water

References
PMID 3027100, PMID 3755721, PMID 3015943, PMID 1721057, PMID 16682971, PMID 16141072